A KEGG organism pathway
Organism: Betaproteobacteria bacterium UKL13-2 (Prokaryotes > Bacteria > Betaproteobacteria > unclassified Betaproteobacteria) (part 3 of 3)
The steps and any description are KEGG's general ones. This genome's genes are matched to them by orthology.

[Further reactions]
Phosphatidyl-N-methylethanolamine <=> Phosphatidyl-N-dimethylethanolamine. S-Adenosyl-L-methionine + Phosphatidyl-N-methylethanolamine <=> S-Adenosyl-L-homocysteine + Phosphatidyl-N-dimethylethanolamine (R03424, EC 2.1.1.71). Catalysed by phosphatidylethanolamine/phosphatidyl-N-methylethanolamine N-methyltransferase: AEM42_07265.
Phosphatidyl-N-dimethylethanolamine <=> Phosphatidylcholine. S-Adenosyl-L-methionine + Phosphatidyl-N-dimethylethanolamine <=> S-Adenosyl-L-homocysteine + Phosphatidylcholine (R01320, EC 2.1.1.71). Catalysed by phosphatidylethanolamine/phosphatidyl-N-methylethanolamine N-methyltransferase: AEM42_07265.
ADP <=> ATP. ATP + NDP <=> ADP + Nucleoside triphosphate (R00331, EC 2.7.4.6). Catalysed by nucleoside-diphosphate kinase: AEM42_06805.
L-Glutamate 5-semialdehyde <=> L-Glutamyl 5-phosphate. L-Glutamate 5-semialdehyde + Orthophosphate + NADP+ <=> L-Glutamyl 5-phosphate + NADPH + H+ (R03313, EC 1.2.1.41). Catalysed by glutamate-5-semialdehyde dehydrogenase: AEM42_02210.
N-Acetyl-L-glutamate 5-semialdehyde <=> N-Acetyl-L-glutamate 5-phosphate. N-Acetyl-L-glutamate 5-semialdehyde + Orthophosphate + NADP+ <=> N-Acetyl-L-glutamate 5-phosphate + NADPH + H+ (R03443, EC 1.2.1.38). Catalysed by N-acetyl-gamma-glutamyl-phosphate reductase: AEM42_00960.
S-Adenosylmethioninamine + Putrescine <=> Spermidine. S-Adenosylmethioninamine + Putrescine <=> 5'-Methylthioadenosine + Spermidine (R01920, EC 2.5.1.16). Catalysed by spermidine synthase: AEM42_00765, AEM42_01300.
sn-Glycerol 3-phosphate <=> Glycerone phosphate. sn-Glycerol 3-phosphate + NAD+ <=> Glycerone phosphate + NADH + H+ (R00842, EC 1.1.1.94). Catalysed by glycerol-3-phosphate dehydrogenase (NAD(P)+): AEM42_03105.
sn-Glycerol 3-phosphate <=> Glycerone phosphate. sn-Glycerol 3-phosphate + NADP+ <=> Glycerone phosphate + NADPH + H+ (R00844, EC 1.1.1.94). Catalysed by glycerol-3-phosphate dehydrogenase (NAD(P)+): AEM42_03105.
sn-Glycerol 3-phosphate <=> Glycerone phosphate. sn-Glycerol 3-phosphate + FAD <=> Glycerone phosphate + FADH2 (R00848, EC 1.1.5.3). Catalysed by glycerol-3-phosphate dehydrogenase: AEM42_11795.
sn-Glycerol 3-phosphate <=> 1-Acyl-sn-glycerol 3-phosphate. Acyl phosphate + sn-Glycerol 3-phosphate <=> 1-Acyl-sn-glycerol 3-phosphate + Orthophosphate (R12241, EC 2.3.1.275). Catalysed by acyl phosphate:glycerol-3-phosphate acyltransferase: AEM42_15355.
D-Ribulose 5-phosphate <=> D-Xylulose 5-phosphate (R01529, EC 5.1.3.1). Catalysed by ribulose-phosphate 3-epimerase: AEM42_14540.
2-Polyprenyl-6-methoxyphenol <=> 2-Polyprenyl-6-methoxy-1,4-benzoquinone. 2-Polyprenyl-6-methoxyphenol + Oxygen <=> 2-Polyprenyl-6-methoxy-1,4-benzoquinone + H2O (R08773, EC 1.14.13.-). Catalysed by 2-octaprenyl-6-methoxyphenol hydroxylase: AEM42_14570.
2-Polyprenyl-6-methoxy-1,4-benzoquinone <=> 2-Polyprenyl-3-methyl-6-methoxy-1,4-benzoquinone. 2-Polyprenyl-6-methoxy-1,4-benzoquinone + S-Adenosyl-L-methionine <=> 2-Polyprenyl-3-methyl-6-methoxy-1,4-benzoquinone + S-Adenosyl-L-homocysteine (R08774). Catalysed by demethylmenaquinone methyltransferase / 2-methoxy-6-polyprenyl-1,4-benzoquinol methylase: AEM42_01825.
2-Polyprenyl-3-methyl-6-methoxy-1,4-benzoquinone <=> 2-Polyprenyl-3-methyl-5-hydroxy-6-methoxy-1,4-benzoquinone. 2-Polyprenyl-3-methyl-6-methoxy-1,4-benzoquinone + Reduced acceptor + Oxygen <=> 2-Polyprenyl-3-methyl-5-hydroxy-6-methoxy-1,4-benzoquinone + Acceptor + H2O (R08775, EC 1.14.13.-). Catalysed by 3-demethoxyubiquinol 3-hydroxylase: AEM42_14500.
D-Fructose 6-phosphate <=> D-Fructose 1,6-bisphosphate. ATP + D-Fructose 6-phosphate <=> ADP + D-Fructose 1,6-bisphosphate (R00756, EC 2.7.1.11). Catalysed by ATP-dependent phosphofructokinase / diphosphate-dependent phosphofructokinase: AEM42_05710.
D-Fructose 1,6-bisphosphate <=> Glycerone phosphate + D-Glyceraldehyde 3-phosphate (R01068, EC 4.1.2.13). Catalysed by fructose-bisphosphate aldolase, class II: AEM42_00105.
D-Glyceraldehyde 3-phosphate <=> Glycerone phosphate (R01015, EC 5.3.1.1). Catalysed by triosephosphate isomerase (TIM): AEM42_11885.
D-Glyceraldehyde 3-phosphate <=> 3-Phospho-D-glyceroyl phosphate. D-Glyceraldehyde 3-phosphate + Orthophosphate + NAD+ <=> 3-Phospho-D-glyceroyl phosphate + NADH + H+ (R01061, EC 1.2.1.12). Catalysed by glyceraldehyde 3-phosphate dehydrogenase (phosphorylating): gapA (AEM42_00125).
D-Glyceraldehyde 3-phosphate + D-Fructose 6-phosphate <=> D-Erythrose 4-phosphate + D-Xylulose 5-phosphate. D-Fructose 6-phosphate + D-Glyceraldehyde 3-phosphate <=> D-Erythrose 4-phosphate + D-Xylulose 5-phosphate (R01067, EC 2.2.1.1). Catalysed by transketolase: AEM42_00205, AEM42_00775.
D-Glyceraldehyde 3-phosphate + Sedoheptulose 7-phosphate <=> D-Xylulose 5-phosphate + D-Ribose 5-phosphate. Sedoheptulose 7-phosphate + D-Glyceraldehyde 3-phosphate <=> D-Ribose 5-phosphate + D-Xylulose 5-phosphate (R01641, EC 2.2.1.1). Catalysed by transketolase: AEM42_00205, AEM42_00775.
D-Ribose 5-phosphate <=> 5-Phospho-alpha-D-ribose 1-diphosphate. ATP + D-Ribose 5-phosphate <=> AMP + 5-Phospho-alpha-D-ribose 1-diphosphate (R01049, EC 2.7.6.1). Catalysed by ribose-phosphate pyrophosphokinase: AEM42_00555, AEM42_03885.
D-Ribose 5-phosphate <=> D-Ribulose 5-phosphate (R01056, EC 5.3.1.6). Catalysed by ribose 5-phosphate isomerase A: AEM42_01180.
D-Fructose 6-phosphate <=> D-Fructose 1,6-bisphosphate. Diphosphate + D-Fructose 6-phosphate <=> Orthophosphate + D-Fructose 1,6-bisphosphate (R00764, EC 2.7.1.90). Catalysed by ATP-dependent phosphofructokinase / diphosphate-dependent phosphofructokinase: AEM42_05710.
2-Oxoadipate <=> Glutaryl-CoA. 2-Oxoadipate + CoA + NAD+ <=> Glutaryl-CoA + CO2 + NADH + H+ (R01933, EC 1.2.1.-). Catalysed by dihydrolipoyl dehydrogenase: AEM42_06135, AEM42_07905; 2-oxoglutarate dehydrogenase E2 component (dihydrolipoamide succinyltransferase): AEM42_06125.
Glutaryl-CoA <=> Crotonoyl-CoA. Glutaryl-CoA + Electron-transferring flavoprotein <=> Crotonoyl-CoA + Reduced electron-transferring flavoprotein + CO2 (R02488, EC 1.3.8.6). Catalysed by glutaryl-CoA dehydrogenase: AEM42_06385.
Indole <=> L-Tryptophan. L-Serine + Indole <=> L-Tryptophan + H2O (R00674, EC 4.2.1.20). Catalysed by tryptophan synthase alpha chain: AEM42_06275; tryptophan synthase beta chain: AEM42_06270.
S-Adenosyl-L-methionine <=> S-Adenosylmethioninamine. S-Adenosyl-L-methionine + H+ <=> S-Adenosylmethioninamine + CO2 (R00178, EC 4.1.1.50). Catalysed by S-adenosylmethionine decarboxylase: AEM42_00770.
L-Arginine <=> Agmatine. L-Arginine <=> Agmatine + CO2 (R00566, EC 4.1.1.19). Catalysed by arginine decarboxylase: AEM42_07635.
Agmatine <=> N-Carbamoylputrescine. Agmatine + H2O <=> N-Carbamoylputrescine + Ammonia (R01416, EC 3.5.3.12). Catalysed by agmatine deiminase: AEM42_07855.
Prephenate <=> 3-(4-Hydroxyphenyl)pyruvate. Prephenate + NAD+ <=> 3-(4-Hydroxyphenyl)pyruvate + CO2 + NADH + H+ (R01728, EC 1.3.1.12). Catalysed by prephenate dehydrogenase: AEM42_09975.
Isocitrate <=> Oxalosuccinate. Isocitrate + NADP+ <=> Oxalosuccinate + NADPH + H+ (R01899, EC 1.1.1.42). Catalysed by isocitrate dehydrogenase: AEM42_02375.
Oxalosuccinate <=> 2-Oxoglutarate. Oxalosuccinate <=> 2-Oxoglutarate + CO2 (R00268, EC 1.1.1.42). Catalysed by isocitrate dehydrogenase: AEM42_02375.
(S)-Malate <=> Fumarate. (S)-Malate <=> Fumarate + H2O (R01082, EC 4.2.1.2). Catalysed by fumarate hydratase, class I: AEM42_13175.
D-Glucose 1-phosphate <=> alpha-D-Glucose 6-phosphate (R00959, EC 5.4.2.2). Catalysed by phosphomannomutase / phosphoglucomutase: AEM42_07000.
alpha-D-Glucose 6-phosphate <=> beta-D-Glucose 6-phosphate (R02739, EC 5.3.1.9). Catalysed by glucose-6-phosphate isomerase: AEM42_06905.
beta-D-Glucose 6-phosphate <=> D-Glucono-1,5-lactone 6-phosphate. beta-D-Glucose 6-phosphate + NADP+ <=> D-Glucono-1,5-lactone 6-phosphate + NADPH + H+ (R02736, EC 1.1.1.363, 1.1.1.49). Catalysed by glucose-6-phosphate 1-dehydrogenase: AEM42_03040.
beta-D-Glucose 6-phosphate <=> D-Glucono-1,5-lactone 6-phosphate. beta-D-Glucose 6-phosphate + NAD+ <=> D-Glucono-1,5-lactone 6-phosphate + NADH + H+ (R10907, EC 1.1.1.363). Catalysed by glucose-6-phosphate 1-dehydrogenase: AEM42_03040.
alpha-D-Glucose 6-phosphate <=> beta-D-Fructose 6-phosphate (R02740, EC 5.3.1.9). Catalysed by glucose-6-phosphate isomerase: AEM42_06905.
alpha-D-Glucose 6-phosphate <=> D-Fructose 6-phosphate (R13199, EC 5.3.1.9). Catalysed by glucose-6-phosphate isomerase: AEM42_06905.
D-Glucose 1-phosphate <=> D-Glucose 6-phosphate (R08639, EC 5.4.2.2). Catalysed by phosphomannomutase / phosphoglucomutase: AEM42_07000.
D-Glucose 6-phosphate <=> D-Glucose. ATP + D-Glucose <=> ADP + D-Glucose 6-phosphate (R00299, EC 2.7.1.2). Catalysed by glucokinase: AEM42_02480.
D-Glucono-1,5-lactone <=> D-Gluconic acid. D-Glucono-1,5-lactone + H2O <=> D-Gluconic acid (R01519, EC 3.1.1.17). Catalysed by gluconolactonase: AEM42_02525.
D-Glucose 6-phosphate <=> D-Fructose 6-phosphate (R00771, EC 5.3.1.9). Catalysed by glucose-6-phosphate isomerase: AEM42_06905.
1D-myo-Inositol 3-phosphate <=> myo-Inositol. 1D-myo-Inositol 3-phosphate + H2O <=> myo-Inositol + Orthophosphate (R01187, EC 3.1.3.25). Catalysed by myo-inositol-1(or 4)-monophosphatase: AEM42_00745, AEM42_13550.
1-Hydroxy-1,2-dihydrolycopene <=> 3,4-Dihydroanhydrorhodovibrin. 1-Hydroxy-1,2-dihydrolycopene + S-Adenosyl-L-methionine <=> 3,4-Dihydroanhydrorhodovibrin + S-Adenosyl-L-homocysteine (R07527, EC 2.1.1.210). Catalysed by demethylspheroidene O-methyltransferase: AEM42_07465.
3,4-Dihydroanhydrorhodovibrin <=> 3',4'-Dihydrorhodovibrin. 3,4-Dihydroanhydrorhodovibrin + H2O <=> 3',4'-Dihydrorhodovibrin (R07528, EC 4.2.1.131). Catalysed by carotenoid 1,2-hydratase: AEM42_07450.
3',4'-Dihydrorhodovibrin <=> 3,4,3',4'-Tetrahydrospirilloxanthin. 3',4'-Dihydrorhodovibrin + S-Adenosyl-L-methionine <=> 3,4,3',4'-Tetrahydrospirilloxanthin + S-Adenosyl-L-homocysteine (R07529, EC 2.1.1.210). Catalysed by demethylspheroidene O-methyltransferase: AEM42_07465.
L-Homoserine <=> O-Succinyl-L-homoserine. Succinyl-CoA + L-Homoserine <=> CoA + O-Succinyl-L-homoserine (R01777, EC 2.3.1.46). Catalysed by homoserine O-acetyltransferase/O-succinyltransferase: metX (AEM42_01305).
O-Succinyl-L-homoserine <=> Succinate + L-Cystathionine. O-Succinyl-L-homoserine + L-Cysteine <=> L-Cystathionine + Succinate (R03260, EC 2.5.1.48). Catalysed by cystathionine gamma-synthase: AEM42_07880.
Succinate <=> Succinyl-CoA. ATP + Succinate + CoA <=> ADP + Orthophosphate + Succinyl-CoA (R00405, EC 6.2.1.5). Catalysed by succinyl-CoA synthetase alpha subunit: AEM42_14195; succinyl-CoA synthetase beta subunit: sucC (AEM42_14200).
Succinate <=> Fumarate. Quinone + Succinate <=> Hydroquinone + Fumarate (R02164, EC 1.3.5.1). Catalysed by succinate dehydrogenase flavoprotein subunit: AEM42_06100; succinate dehydrogenase iron-sulfur subunit: sdhB (AEM42_06105); succinate dehydrogenase cytochrome b subunit: AEM42_06090; succinate dehydrogenase membrane anchor subunit: AEM42_06095.
L-Threonine <=> Glycine. L-Threonine <=> Glycine + Acetaldehyde (R00751, EC 4.1.2.48). Catalysed by threonine aldolase: AEM42_14525.
L-Threonine <=> 2-Oxobutanoate. L-Threonine <=> 2-Oxobutanoate + Ammonia (R00996, EC 4.3.1.19). Catalysed by threonine dehydratase: AEM42_01185, AEM42_05435, AEM42_11070.
Chlorobactene <=> Hydroxychlorobactene. Chlorobactene + H2O <=> Hydroxychlorobactene (R07543, EC 4.2.1.131). Catalysed by carotenoid 1,2-hydratase: AEM42_07450.
Penicillin <=> 6-Aminopenicillanate. Penicillin + H2O <=> Carboxylate + 6-Aminopenicillanate (R02170, EC 3.5.1.11). Catalysed by penicillin G amidase: AEM42_13810.
Fe-coproporphyrin III <=> Coproporphyrin III. Fe-coproporphyrin III + 2 H+ <=> Coproporphyrin III + Fe2+ (R11329, EC 4.99.1.9). Catalysed by protoporphyrin/coproporphyrin ferrochelatase: AEM42_11585.
Aminofructose 6-phosphate <=> Iminoerythrose 4-phosphate. Aminofructose 6-phosphate + D-Ribose 5-phosphate <=> Iminoerythrose 4-phosphate + Sedoheptulose 7-phosphate (R06590, EC 2.2.1.1). Catalysed by transketolase: AEM42_00205, AEM42_00775.
AMP <=> ADP. ATP + AMP <=> 2 ADP (R00127, EC 2.7.4.3). Catalysed by adenylate kinase: AEM42_05705.
IMP <=> 1-(5'-Phosphoribosyl)-5-formamido-4-imidazolecarboxamide. IMP + H2O <=> 1-(5'-Phosphoribosyl)-5-formamido-4-imidazolecarboxamide (R01127, EC 3.5.4.10). Catalysed by phosphoribosylaminoimidazolecarboxamide formyltransferase / IMP cyclohydrolase: purH (AEM42_02545).
IMP <=> Xanthosine 5'-phosphate. IMP + NAD+ + H2O <=> Xanthosine 5'-phosphate + NADH + H+ (R01130, EC 1.1.1.205). Catalysed by IMP dehydrogenase: AEM42_12955.
Xanthosine 5'-phosphate <=> Xanthine. Xanthosine 5'-phosphate + Diphosphate <=> Xanthine + 5-Phospho-alpha-D-ribose 1-diphosphate (R02142, EC 2.4.2.8). Catalysed by hypoxanthine phosphoribosyltransferase: AEM42_12460.
Xanthosine 5'-phosphate <=> Xanthosine. Xanthosine 5'-phosphate + H2O <=> Xanthosine + Orthophosphate (R02719, EC 3.1.3.5). Catalysed by 5'/3'-nucleotidase: AEM42_09140.
L-Asparagine <=> L-Aspartate. L-Asparagine + H2O <=> L-Aspartate + Ammonia (R00485, EC 3.5.1.1). Catalysed by L-asparaginase / beta-aspartyl-peptidase: AEM42_14905.
Sulfate <=> Adenylyl sulfate. ATP + Sulfate <=> Diphosphate + Adenylyl sulfate (R00529, EC 2.7.7.4). Catalysed by sulfate adenylyltransferase subunit 1: AEM42_10550; sulfate adenylyltransferase subunit 2: AEM42_10555.
L-Asparagine <=> L-Aspartate. ATP + L-Aspartate + L-Glutamine + H2O <=> AMP + Diphosphate + L-Asparagine + L-Glutamate (R00578, EC 6.3.5.4). Catalysed by asparagine synthase (glutamine-hydrolysing): AEM42_09740, AEM42_09750.
5-Phosphoribosylamine <=> 5-Phospho-alpha-D-ribose 1-diphosphate. 5-Phosphoribosylamine + Diphosphate + L-Glutamate <=> L-Glutamine + 5-Phospho-alpha-D-ribose 1-diphosphate + H2O (R01072, EC 2.4.2.14). Catalysed by amidophosphoribosyltransferase: AEM42_06300.
L-Leucine <=> 4-Methyl-2-oxopentanoate. L-Leucine + 2-Oxoglutarate <=> 4-Methyl-2-oxopentanoate + L-Glutamate (R01090, EC 2.6.1.42). Catalysed by branched-chain amino acid aminotransferase: AEM42_11690.
Butanoyl-CoA <=> Crotonoyl-CoA. Butanoyl-CoA + FAD <=> FADH2 + Crotonoyl-CoA (R01175, EC 1.3.8.7). Catalysed by acyl-CoA dehydrogenase: AEM42_09175.
beta-D-Glucose <=> beta-D-Glucose 6-phosphate. ATP + beta-D-Glucose <=> ADP + beta-D-Glucose 6-phosphate (R01600, EC 2.7.1.2). Catalysed by glucokinase: AEM42_02480.
Apo-[acyl-carrier protein] <=> Acyl-carrier protein. CoA + Apo-[acyl-carrier protein] <=> Adenosine 3',5'-bisphosphate + Acyl-carrier protein (R01625, EC 2.7.8.7). Catalysed by holo-[acyl-carrier protein] synthase: AEM42_10610.
alpha-D-Glucose <=> alpha-D-Glucose 6-phosphate. ATP + alpha-D-Glucose <=> ADP + alpha-D-Glucose 6-phosphate (R01786, EC 2.7.1.2). Catalysed by glucokinase: AEM42_02480.
(S)-3-Hydroxybutanoyl-CoA <=> Acetoacetyl-CoA. (S)-3-Hydroxybutanoyl-CoA + NAD+ <=> Acetoacetyl-CoA + NADH + H+ (R01975, EC 1.1.1.35). Catalysed by 3-hydroxyacyl-CoA dehydrogenase / enoyl-CoA hydratase / 3-hydroxybutyryl-CoA epimerase: AEM42_14450.
N-Acetylornithine <=> N-Acetyl-L-glutamate 5-semialdehyde. N-Acetylornithine + 2-Oxoglutarate <=> N-Acetyl-L-glutamate 5-semialdehyde + L-Glutamate (R02283, EC 2.6.1.11). Catalysed by acetylornithine/N-succinyldiaminopimelate aminotransferase: AEM42_14825.
Long-chain acyl-CoA <=> Long-chain alcohol. Long-chain acyl-CoA + 2 NADPH + 2 H+ <=> Long-chain alcohol + 2 NADP+ + CoA (R10104, EC 1.2.1.84). Catalysed by alcohol-forming fatty acyl-CoA reductase: AEM42_11095.
Long-chain alcohol <=> Wax ester. Long-chain acyl-CoA + Long-chain alcohol <=> CoA + Wax ester (R13459, EC 2.3.1.75). Catalysed by wax synthase / diacylglycerol O-acyltransferase: AEM42_11060.
(S)-3-Hydroxybutanoyl-CoA <=> Crotonoyl-CoA. (S)-3-Hydroxybutanoyl-CoA <=> Crotonoyl-CoA + H2O (R03026, EC 4.2.1.17). Catalysed by 3-hydroxyacyl-CoA dehydrogenase / enoyl-CoA hydratase / 3-hydroxybutyryl-CoA epimerase: AEM42_14450.
(S)-2-Methylbutanoyl-CoA <=> 2-Methylbut-2-enoyl-CoA. (S)-2-Methylbutanoyl-CoA + Acceptor <=> 2-Methylbut-2-enoyl-CoA + Reduced acceptor (R03172, EC 1.3.8.7). Catalysed by acyl-CoA dehydrogenase: AEM42_09175.
5-Phosphoribosylamine <=> 5'-Phosphoribosylglycinamide. ATP + 5-Phosphoribosylamine + Glycine <=> ADP + Orthophosphate + 5'-Phosphoribosylglycinamide (R04144, EC 6.3.4.13). Catalysed by phosphoribosylamine---glycine ligase: AEM42_02565.
5'-Phosphoribosylglycinamide <=> 5'-Phosphoribosyl-N-formylglycinamide. 10-Formyltetrahydrofolate + 5'-Phosphoribosylglycinamide <=> Tetrahydrofolate + 5'-Phosphoribosyl-N-formylglycinamide (R04325, EC 2.1.2.2). Catalysed by phosphoribosylglycinamide formyltransferase 1: AEM42_13640.
5'-Phosphoribosyl-N-formylglycinamide <=> 2-(Formamido)-N1-(5'-phosphoribosyl)acetamidine. ATP + 5'-Phosphoribosyl-N-formylglycinamide + L-Glutamine + H2O <=> ADP + Orthophosphate + 2-(Formamido)-N1-(5'-phosphoribosyl)acetamidine + L-Glutamate (R04463, EC 6.3.5.3). Catalysed by phosphoribosylformylglycinamidine synthase: AEM42_12175.
2-(Formamido)-N1-(5'-phosphoribosyl)acetamidine <=> Aminoimidazole ribotide. ATP + 2-(Formamido)-N1-(5'-phosphoribosyl)acetamidine <=> ADP + Orthophosphate + Aminoimidazole ribotide (R04208, EC 6.3.3.1). Catalysed by phosphoribosylformylglycinamidine cyclo-ligase: AEM42_13635.
Aminoimidazole ribotide <=> 5-Carboxyamino-1-(5-phospho-D-ribosyl)imidazole. ATP + Aminoimidazole ribotide + HCO3- <=> ADP + Orthophosphate + 5-Carboxyamino-1-(5-phospho-D-ribosyl)imidazole (R07404, EC 6.3.4.18). Catalysed by 5-(carboxyamino)imidazole ribonucleotide synthase: AEM42_09075.
5-Carboxyamino-1-(5-phospho-D-ribosyl)imidazole <=> 1-(5-Phospho-D-ribosyl)-5-amino-4-imidazolecarboxylate (R07405, EC 5.4.99.18). Catalysed by 5-(carboxyamino)imidazole ribonucleotide mutase: AEM42_09080.
1-(5-Phospho-D-ribosyl)-5-amino-4-imidazolecarboxylate <=> 1-(5'-Phosphoribosyl)-5-amino-4-(N-succinocarboxamide)-imidazole. ATP + 1-(5-Phospho-D-ribosyl)-5-amino-4-imidazolecarboxylate + L-Aspartate <=> ADP + Orthophosphate + 1-(5'-Phosphoribosyl)-5-amino-4-(N-succinocarboxamide)-imidazole (R04591, EC 6.3.2.6). Catalysed by phosphoribosylaminoimidazole-succinocarboxamide synthase: AEM42_00100.
1-(5'-Phosphoribosyl)-5-amino-4-(N-succinocarboxamide)-imidazole <=> 1-(5'-Phosphoribosyl)-5-amino-4-imidazolecarboxamide. 1-(5'-Phosphoribosyl)-5-amino-4-(N-succinocarboxamide)-imidazole <=> Fumarate + 1-(5'-Phosphoribosyl)-5-amino-4-imidazolecarboxamide (R04559, EC 4.3.2.2). Catalysed by adenylosuccinate lyase: AEM42_13035.
1-(5'-Phosphoribosyl)-5-amino-4-imidazolecarboxamide <=> 1-(5'-Phosphoribosyl)-5-formamido-4-imidazolecarboxamide. 10-Formyltetrahydrofolate + 1-(5'-Phosphoribosyl)-5-amino-4-imidazolecarboxamide <=> Tetrahydrofolate + 1-(5'-Phosphoribosyl)-5-formamido-4-imidazolecarboxamide (R04560, EC 2.1.2.3). Catalysed by phosphoribosylaminoimidazolecarboxamide formyltransferase / IMP cyclohydrolase: purH.
(2S,3S)-3-Hydroxy-2-methylbutanoyl-CoA <=> 2-Methylacetoacetyl-CoA. (2S,3S)-3-Hydroxy-2-methylbutanoyl-CoA + NAD+ <=> 2-Methylacetoacetyl-CoA + NADH + H+ (R04203, EC 1.1.1.35). Catalysed by 3-hydroxyacyl-CoA dehydrogenase / enoyl-CoA hydratase / 3-hydroxybutyryl-CoA epimerase: AEM42_14450.
(2S,3S)-3-Hydroxy-2-methylbutanoyl-CoA <=> 2-Methylbut-2-enoyl-CoA. (2S,3S)-3-Hydroxy-2-methylbutanoyl-CoA <=> 2-Methylbut-2-enoyl-CoA + H2O (R04204, EC 4.2.1.17). Catalysed by 3-hydroxyacyl-CoA dehydrogenase / enoyl-CoA hydratase / 3-hydroxybutyryl-CoA epimerase: AEM42_14450.
2-Octaprenyl-6-methoxy-1,4-benzoquinone <=> 2-Octaprenyl-3-methyl-6-methoxy-1,4-benzoquinone. 2-Octaprenyl-6-methoxy-1,4-benzoquinone + S-Adenosyl-L-methionine <=> 2-Octaprenyl-3-methyl-6-methoxy-1,4-benzoquinone + S-Adenosyl-L-homocysteine (R04990). Catalysed by demethylmenaquinone methyltransferase / 2-methoxy-6-polyprenyl-1,4-benzoquinol methylase: AEM42_01825.
Chlorophyllide <=> Protochlorophyllide. Chlorophyllide + Oxidized ferredoxin + 2 ADP + 2 Orthophosphate <=> Protochlorophyllide + Reduced ferredoxin + 2 ATP + 2 H2O (R06282, EC 1.3.7.7). Catalysed by light-independent protochlorophyllide reductase subunit L: chlL (AEM42_07565); light-independent protochlorophyllide reductase subunit N: AEM42_07580.
Chlorophyllide <=> Chlorophyll a. Chlorophyllide + Phytyl diphosphate <=> Chlorophyll a + Diphosphate (R06284, EC 2.5.1.62). Catalysed by chlorophyll/bacteriochlorophyll a synthase: AEM42_07600.
Chlorophyllide b <=> Chlorophyll b. Chlorophyllide b + Phytyl diphosphate <=> Chlorophyll b + Diphosphate (R09067, EC 2.5.1.62). Catalysed by chlorophyll/bacteriochlorophyll a synthase: AEM42_07600.
Chlorophyllide <=> 3-Vinylbacteriochlorophyllide a. Chlorophyllide + 2 Reduced ferredoxin + ATP + H2O + 2 H+ <=> 3-Vinylbacteriochlorophyllide a + 2 Oxidized ferredoxin + ADP + Orthophosphate (R09053, EC 1.3.7.15). Catalysed by 3,8-divinyl chlorophyllide a/chlorophyllide a reductase subunit X: AEM42_07475; 3,8-divinyl chlorophyllide a/chlorophyllide a reductase subunit Y: AEM42_07480; 3,8-divinyl chlorophyllide a/chlorophyllide a reductase subunit Z: AEM42_07485.
3-Vinylbacteriochlorophyllide a <=> 3-Hydroxyethylbacteriochlorophyllide a. 3-Vinylbacteriochlorophyllide a + H2O <=> 3-Hydroxyethylbacteriochlorophyllide a (R09054, EC 4.2.1.165). Catalysed by 3-vinyl bacteriochlorophyllide hydratase: AEM42_07585.
Bacteriochlorophyllide a <=> Geranylgeranyl bacteriochlorophyllide a. Geranylgeranyl diphosphate + Bacteriochlorophyllide a <=> Geranylgeranyl bacteriochlorophyllide a + Diphosphate (R11514, EC 2.5.1.133). Catalysed by chlorophyll/bacteriochlorophyll a synthase: AEM42_07600.
Chlorophyllide <=> 3-Hydroxyethylchlorophyllide a. Chlorophyllide + H2O <=> 3-Hydroxyethylchlorophyllide a (R09059, EC 4.2.1.165). Catalysed by 3-vinyl bacteriochlorophyllide hydratase: AEM42_07585.
3-Hydroxyethylchlorophyllide a <=> 3-Hydroxyethylbacteriochlorophyllide a. 3-Hydroxyethylchlorophyllide a + 2 Reduced ferredoxin + ATP + H2O + 2 H+ <=> 3-Hydroxyethylbacteriochlorophyllide a + 2 Oxidized ferredoxin + ADP + Orthophosphate (R09060, EC 1.3.7.15). Catalysed by 3,8-divinyl chlorophyllide a/chlorophyllide a reductase subunit X: AEM42_07475; 3,8-divinyl chlorophyllide a/chlorophyllide a reductase subunit Y: AEM42_07480; 3,8-divinyl chlorophyllide a/chlorophyllide a reductase subunit Z: AEM42_07485.
Bacteriochlorophyll a <=> Geranylgeranyl bacteriochlorophyllide a. Bacteriochlorophyll a + 3 NADP+ <=> Geranylgeranyl bacteriochlorophyllide a + 3 NADPH + 3 H+ (R11226, EC 1.3.1.111). Catalysed by geranylgeranyl diphosphate/geranylgeranyl-bacteriochlorophyllide a reductase: AEM42_07610.
UDP-glucose <=> D-Glucose 1-phosphate. UTP + D-Glucose 1-phosphate <=> Diphosphate + UDP-glucose (R00289, EC 2.7.7.9). Catalysed by UTP--glucose-1-phosphate uridylyltransferase: AEM42_12465.
Prephytoene diphosphate <=> all-trans-Phytoene + Diphosphate (R07270, EC 2.5.1.32). Catalysed by 15-cis-phytoene synthase: AEM42_08775, AEM42_10865.
Enzyme N6-(dihydrolipoyl)lysine + NAD+ <=> Enzyme N6-(lipoyl)lysine + NADH + H+ (R07618, EC 1.8.1.4). Catalysed by dihydrolipoyl dehydrogenase: AEM42_06135, AEM42_07905.

[Other genes on the map]
AEM42_07380: phosphate acyltransferase [K03621; EC 2.3.1.274]

Name of this pathway: Biosynthesis of secondary metabolites - Betaproteobacteria bacterium UKL13-2
KEGG pathway beb01110

[Modules complete in this genome]
Valine/isoleucine biosynthesis, pyruvate => valine / 2-oxobutanoate => isoleucine (M00019)
Shikimate pathway, phosphoenolpyruvate + erythrose-4P => chorismate (M00022)
Tryptophan biosynthesis, chorismate => tryptophan (M00023)
Histidine biosynthesis, PRPP => histidine (M00026)
Threonine biosynthesis, aspartate => homoserine => threonine (M00018)
Lycopene biosynthesis, geranylgeranyl-PP => lycopene (M00097)
Leucine biosynthesis, 2-oxoisovalerate => 2-oxoisocaproate (M00432)
Spirilloxanthin biosynthesis, bacteria, lycopene => spirilloxanthin (M01039)
